Selenocompound metabolism - Enterobacteriaceae endosymbiont of Macroplea mutica
KEGG pathway eem00450
Organism: Enterobacteriaceae endosymbiont of Macroplea mutica (Prokaryotes > Bacteria > Enterobacteria > unclassified Enterobacteriaceae)
Derived from the reference map by orthology, which does not show that the pathway is active here.
Only part of this genome's gene assignments is listed here.
Class: Metabolism > Metabolism of other amino acids

Reactions
  L-Selenocysteine => L-Alanine + Hydrogen selenide. L-Selenocysteine + Reduced acceptor <=> Hydrogen selenide + L-Alanine + Acceptor (R03599, EC 4.4.1.16). Catalysed by cysteine desulfurase / selenocysteine lyase: sufS (GJT87_01815).
  L-Selenomethionine => Selenomethionyl-tRNA(Met). ATP + L-Selenomethionine + tRNA(Met) <=> AMP + Diphosphate + Selenomethionyl-tRNA(Met) (R04773, EC 6.1.1.10). Catalysed by methionyl-tRNA synthetase: GJT87_00110.
  Selenite => Hydrogen selenide. Hydrogen selenide + 3 NADP+ + 3 H2O <=> Selenite + 3 NADPH + 5 H+ (R03596, EC 1.8.1.9). Catalysed by thioredoxin reductase (NADPH): trxB (GJT87_02215).
  Methylselenic acid => Methaneselenol. 2 NADPH + 2 H+ + Methylselenic acid <=> 2 NADP+ + 2 H2O + Methaneselenol (R09372, EC 1.8.1.9). Catalysed by thioredoxin reductase (NADPH): trxB.
